output_pathwaytools_CFT073 (PaulineGHG/aucomana): glycerol degradation to butanol
Organism: an organism or community that the file does not name
6 reactions and 10 genes.

- 2-phospho-D-glycerate <-> H2O + phosphoenolpyruvate in the cytosol. Enolase, encoded by c3344.
- H+ + phosphoenolpyruvate + ADP -> pyruvate + ATP in the cytosol. Pyruvate kinase I, encoded by (c2071) or (c2268).
- 2-phospho-D-glycerate <-> 3-phospho-D-glycerate in the cytosol. Probable phosphoglycerate mutase 2, encoded by (c4438) or (c5482) or (c0831).
- 3-phospho-D-glycerate + ATP <-> 3-phospho-D-glyceroyl phosphate + ADP in the cytosol. Phosphoglycerate kinase, encoded by c3504.
- D-glyceraldehyde 3-phosphate + phosphate + NAD+ <-> H+ + 3-phospho-D-glyceroyl phosphate + NADH in the cytosol. Glyceraldehyde 3-phosphate dehydrogenase A, encoded by (c1843) or (c2184).
- D-glyceraldehyde 3-phosphate <-> glycerone phosphate in the cytosol. Triosephosphate isomerase, encoded by c4871.